Vitamin B2 metabolism in Streptococcus agalactiae MRI Z1 022
Subsystem of AGORA2 Streptococcus agalactiae MRI Z1 022, a genome-scale metabolic model of Streptococcus agalactiae MRI Z1 022, version 2.01. It holds 13 reactions and 16 genes.

- D-ribulose 5-phosphate(2-) → 3,4-dihydroxy-2-butanone 4-phosphate + Formate + H+ in the cytosol. 3,4-Dihydroxy-2-butanone-4-phosphate synthase (EC 4.1.99.12), encoded by 1154864.3.1446_6.peg. MetaNetX MNXR26412.
- 4-(1-D-Ribitylamino)-5-aminouracil + 3,4-dihydroxy-2-butanone 4-phosphate → 6,7-Dimethyl-8-(1-D-ribityl)lumazine + 2 H2O + phosphate in the cytosol. riboflavin synthase (EC 2.5.1.9), encoded by 1154864.3.1445_8.peg. MetaNetX MNXR82301.
- 2 6,7-Dimethyl-8-(1-D-ribityl)lumazine → 4-(1-D-Ribitylamino)-5-aminouracil + Riboflavin in the cytosol. riboflavin synthase (EC 2.5.1.9), encoded by 1154864.3.1447_10.peg. MetaNetX MNXR84099.
- ATP + Riboflavin → ADP + FMN + H+ in the cytosol. Riboflavin Kinase (EC 2.7.1.26), encoded by 1154864.3.374_19_17.peg. KEGG R00549; MetaNetX MNXR103429.
- ATP + FMN + H+ → FAD + Diphosphate in the cytosol. FMN Adenylyltransferase (EC 2.7.7.2), encoded by 1154864.3.374_19_17.peg. Rhea 17240; KEGG R00161; MetaNetX MNXR95501.
- FMN + H+ + NADH → Reduced FMN + NAD+ in the cytosol. FMN reductase (EC 1.5.1.29), encoded by QOR44_RS05410 or WP_000766630.1. MetaNetX MNXR69003.
- 2,5-Diamino-6-(ribosylamino)-4-(3H)-pyrimidinone 5-phosphate + H2O + H+ → 5-Amino-6-(5-phosphoribosylamino)uracil + Ammonium in the cytosol. diaminohydroxyphosphoribosylaminopryrimidine deaminase (25drapp) (EC 3.5.4.26), encoded by 1154864.3.1448_2_5.peg.
- 5-Amino-6-(5-phosphoribosylamino)uracil + H+ + NADPH → 5-Amino-6-(5-phosphoribitylamino)uracil + NADP+ in the cytosol. 5-amino-6-(5-phosphoribosylamino)uracil reductase (EC 1.1.1.193), encoded by 1154864.3.1448_2_5.peg. MetaNetX MNXR745.
- 5-Amino-6-(5-phosphoribitylamino)uracil + H2O → 4-(1-D-Ribitylamino)-5-aminouracil + phosphate in the cytosol. pyrimidine phosphatase (EC 3.1.3.-), no gene assigned. MetaNetX MNXR4352.
- GTP + 3 H2O → 2,5-Diamino-6-hydroxy-4-(5-phosphoribosylamino)-pyrimidine + Formate + 2 H+ + Diphosphate in the cytosol. GTP cyclohydrolase II (EC 3.5.4.25), encoded by 1154864.3.1446_6.peg. MetaNetX MNXR2835.
- 2,5-Diamino-6-hydroxy-4-(5-phosphoribosylamino)-pyrimidine + H2O + H+ → 5-Amino-6-(5-phosphoribosylamino)uracil + Ammonium in the cytosol. diaminohydroxyphosphoribosylaminopyrimidine deaminase (EC 3.5.4.26), encoded by SAG0140_RS116040 and SAG0140_RS116040. MetaNetX MNXR82287.
- ATP + GTP → AMP + Guanosine 3-diphosphate 5-triphosphate + H+ in the cytosol. GTP diphosphokinase (EC 2.7.6.5), encoded by SAG0140_RS116435 or (SAG0140_RS121430 or WP_000449644.1 or WP_000891067.1 or WP_000061344.1 or WP_017648107.1 or SAG0140_RS119440). MetaNetX MNXR69192.
- H2O + NMN → phosphate + N-Ribosylnicotinamide in the cytosol. 5-Nucleotidase (dTMP) (EC 3.1.3.35, 3.1.3.5, 3.1.3.89), encoded by SAG0140_RS119420. MetaNetX MNXR15016.

Genes: 1154864.3.1448_2_5.peg, 1154864.3.1446_6.peg, SAG0140_RS116040, 1154864.3.374_19_17.peg, QOR44_RS05410, WP_000766630.1, SAG0140_RS116435, SAG0140_RS121430, WP_000449644.1, WP_000891067.1, WP_000061344.1, WP_017648107.1, SAG0140_RS119440, SAG0140_RS119420, 1154864.3.1445_8.peg, 1154864.3.1447_10.peg